One subsystem of AGORA2 Collinsella aerofaciens ATCC 25986, a genome-scale metabolic model of Collinsella aerofaciens ATCC 25986, version 2.01: 22 reactions and 16 genes.

reaction | equation | compartment | EC | gene rule | PMID
alkaline phosphatase (Dihydroneopterin) | 7,8-dihydroneopterin 3-triphosphate(4-) + 3 H2O -> Dihydroneopterin + 2 H+ + 3 phosphate | cytosol | 3.1.3.1 | 411903.6.peg.425 | -
dihydroneopterin aldolase | Dihydroneopterin -> 2-Amino-4-hydroxy-6-hydroxymethyl-7,8-dihydropteridine + glycolaldehyde | cytosol | 4.1.2.25 | 411903.6.424_7.peg | -
dihydropteroate synthase | 2-Amino-4-hydroxy-6-hydroxymethyl-7,8-dihydropteridine + 4-Aminobenzoate -> Dihydropteroate + H2O | cytosol | 2.5.1.15 | 411903.6.peg.1639 | -
dihydrofolate synthase | ATP + Dihydropteroate + L-glutamate -> ADP + 7,8-Dihydrofolate + H+ + phosphate | cytosol | 6.3.2.12 | 411903.6.154_11_19.peg | -
dihydrofolate reductase | 7,8-Dihydrofolate + NADP+ <-> Folate + NADPH | cytosol | 1.5.1.3 | 411903.6.peg.89 | -
Dihydrofolate Reductase | 7,8-Dihydrofolate + H+ + NADPH <-> NADP+ + 5,6,7,8-Tetrahydrofolate | cytosol | 1.5.1.3 | 411903.6.89_12.peg | -
TetrahydrofolateL-glutamate gamma-ligase (ADP-forming) | ATP + L-glutamate + 5,6,7,8-Tetrahydrofolate -> ADP + H+ + phosphate + Tetrahydrofolyl-[Glu](2) | cytosol | 6.3.2.17 | 411903.6.154_11_19.peg | -
Formate-Tetrahydrofolate Ligase | ATP + Formate + 5,6,7,8-Tetrahydrofolate -> 10-Formyltetrahydrofolate + ADP + phosphate | cytosol | 6.3.2.17 | 411903.6.peg.1269 | -
Folylpolyglutamate Synthetase (10Fthf) | 10-Formyltetrahydrofolate + ATP + 4 L-glutamate -> 10-formyltetrahydrofolate-[Glu](5) + ADP + 3 H2O + H+ + phosphate | cytosol | 6.3.2.17 | 411903.6.peg.154 | -
Methenyltetrahydrofolate Cyclohydrolase | H2O + 5,10-Methenyltetrahydrofolate <-> 10-Formyltetrahydrofolate + H+ | cytosol | 3.5.4.9 | 411903.6.peg.1269 or 411903.6.peg.1281 | -
2-amino-4-hydroxy-6-hydroxymethyldihydropteridine diphosphokinase | 2-Amino-4-hydroxy-6-hydroxymethyl-7,8-dihydropteridine + ATP -> 2-Amino-4-hydroxy-6-hydroxymethyl-7,8-dihydropteridine diphosphate + AMP + H+ | cytosol | 2.7.6.3 | 411903.6.1639.peg or 411903.6.424_7.peg | -
dihydropteroate synthase | 2-Amino-4-hydroxy-6-hydroxymethyl-7,8-dihydropteridine diphosphate + 4-Aminobenzoate -> Dihydropteroate + Diphosphate | cytosol | 2.5.1.15 | 411903.6.1639.peg | -
Meso-diaminopimelate D-dehydrogenase | meso-2,6-Diaminoheptanedioate + H2O + NADP+ <-> H+ + L-2-Amino-6-oxopimelate + NADPH + Ammonium | cytosol | 1.4.1.16 | 411903.6.361.peg | -
Dihydroneopterin triphosphate pyrophosphatase | 7,8-dihydroneopterin 3-triphosphate(4-) + H2O -> Dihydroneopterin monophosphate + H+ + Diphosphate | cytosol | 3.6.1.- | 411903.6.425_6.peg | -
Formiminotetrahydrofolate Cyclodeaminase (Ec 4.3.1.4) | 5-Formiminotetrahydrofolate + 2 H+ <-> 5,10-Methenyltetrahydrofolate + Ammonium | cytosol | 3.2.1.18 | 411903.6.peg.1280 | -
Methylenetetrahydrofolate Dehydrogenase (NADP) | 5,10-Methylenetetrahydrofolate + NADP+ <-> 5,10-Methenyltetrahydrofolate + NADPH | cytosol | 1.5.1.5 | 411903.6.peg.1281 | -
5-Formethyltetrahydrofolate Cyclo-Ligase | 5-formyltetrahydrofolate(2-) + ATP -> ADP + 5,10-Methenyltetrahydrofolate + phosphate | cytosol | 6.3.3.2 | 411903.6.peg.1044 | -
methylenetetrahydrofolate reductase NADPH2 | 5-Methyltetrahydrofolate + NADP+ <-> 2 H+ + 5,10-Methylenetetrahydrofolate + NADPH | cytosol | 1.5.1.20 | 411903.6.peg.651 | -
GTP 7, 8-8, 9-Dihydrolase | GTP + H2O -> Formamidopyrimidine nucleoside triphosphate | cytosol | 3.5.4.16 | 411903.6.peg.426 | -
Formamidopyrimidine Nucleoside Triphosphate 7, 8-8, 9-Dihydrolase | Formamidopyrimidine nucleoside triphosphate + H2O -> 2,5-Diaminopyrimidine nucleoside triphosphate + Formate + H+ | cytosol | 3.5.4.16 | 411903.6.peg.426 | -
GTP 7, 8-8, 9-Dihydrolase | 2,5-Diaminopyrimidine nucleoside triphosphate -> 2,5-Diamino-6-(5-triphosphoryl-3,4-trihydroxy-2-oxopentyl)- amino-4-oxopyrimidine | cytosol | 3.5.4.16 | 411903.6.peg.426 | -
2-Amino-4-Hydroxy-6- (Erythro-1, 2, 3-Trihydroxypropyl) Dihydropteridine Triphosphate 7, 8-8, 9-Dihydrolase | 7,8-dihydroneopterin 3-triphosphate(4-) + H2O -> 2,5-Diamino-6-(5-triphosphoryl-3,4-trihydroxy-2-oxopentyl)- amino-4-oxopyrimidine | cytosol | 3.5.4.16 | 411903.6.peg.426 | -

Genes: 411903.6.peg.425, 411903.6.361.peg, 411903.6.peg.89, 411903.6.89_12.peg, 411903.6.154_11_19.peg, 411903.6.424_7.peg, 411903.6.peg.1639, 411903.6.425_6.peg, 411903.6.1639.peg, 411903.6.peg.1280, 411903.6.peg.154, 411903.6.peg.1044, 411903.6.peg.1269, 411903.6.peg.651, 411903.6.peg.1281, 411903.6.peg.426

Subsystem: Folate metabolism